A KEGG organism pathway
Organism: Polyodon spathula (Mississippi paddlefish) (Eukaryotes > Animals > Fishes > other Actinopterygii)
Derived from the reference map by orthology, which does not show that the pathway is active here.

Reaction sequence 1
1) Oxaloacetate + Acetyl-CoA => Citrate. Citrate + CoA <=> Acetyl-CoA + H2O + Oxaloacetate (R00351, EC 2.3.3.1). Catalysed by citrate synthase: cs (121308838).
2) Citrate => Isocitrate. Citrate <=> cis-Aconitate + H2O (R01325, EC 4.2.1.3). Catalysed by aconitate hydratase: aco2 (121309313), aco1 (121321697). Then: Isocitrate <=> cis-Aconitate + H2O (R01900, EC 4.2.1.3). Catalysed by aconitate hydratase: aco2, aco1. Alternatively: Citrate <=> Isocitrate (R01324, EC 4.2.1.3). Catalysed by aconitate hydratase: aco2, aco1.
3) Isocitrate => 2-Oxoglutarate. Isocitrate + NADP+ <=> Oxalosuccinate + NADPH + H+ (R01899, EC 1.1.1.42). Catalysed by isocitrate dehydrogenase: 121294761, 121299083, 121322476, 121323231. Then: Oxalosuccinate <=> 2-Oxoglutarate + CO2 (R00268, EC 1.1.1.42). Catalysed by isocitrate dehydrogenase: 121294761, 121299083, 121322476, 121323231. Alternatively: Isocitrate + NADP+ <=> 2-Oxoglutarate + CO2 + NADPH + H+ (R00267, EC 1.1.1.42). Catalysed by isocitrate dehydrogenase: 121294761, 121299083, 121322476, 121323231. Alternatively: Isocitrate + NAD+ <=> 2-Oxoglutarate + CO2 + NADH + H+ (R00709, EC 1.1.1.41). Catalysed by isocitrate dehydrogenase (NAD+): 121294783, 121299326, 121304240, 121305501, 121307190, 121321099, 121329224.

Further reactions
3-Methyl-2-oxobutanoic acid <=> L-Valine. L-Valine + 2-Oxoglutarate <=> 3-Methyl-2-oxobutanoic acid + L-Glutamate (R01214, EC 2.6.1.42). Catalysed by branched-chain amino acid aminotransferase: 121305960, 121318383, 121319717.
(S)-3-Methyl-2-oxopentanoic acid <=> L-Isoleucine. L-Isoleucine + 2-Oxoglutarate <=> (S)-3-Methyl-2-oxopentanoic acid + L-Glutamate (R02199, EC 2.6.1.42). Catalysed by branched-chain amino acid aminotransferase: 121305960, 121318383, 121319717.
L-Glutamate => N-Acetyl-L-glutamate. Acetyl-CoA + L-Glutamate <=> CoA + N-Acetyl-L-glutamate (R00259, EC 2.3.1.1). Catalysed by N-acetylglutamate synthase: nags (121301827).
N-Acetylornithine => L-Ornithine. N-Acetylornithine + H2O <=> Acetate + L-Ornithine (R00669, EC 3.5.1.14). Catalysed by aminoacylase: 121329388.
2-Oxoglutarate <=> L-Glutamate. L-Alanine + 2-Oxoglutarate <=> Pyruvate + L-Glutamate (R00258, EC 2.6.1.2). Catalysed by alanine transaminase: 121296471, 121309630, 121312806, 121314273, 121314277.
Links 2-Oxoglutarate + L-Phenylalanine and L-Glutamate + Phenylpyruvate. L-Phenylalanine + 2-Oxoglutarate <=> Phenylpyruvate + L-Glutamate (R00694, EC 2.6.1.1). Catalysed by aspartate aminotransferase, cytoplasmic: got1l1 (121302475), got1 (121321912), 121325784; aspartate aminotransferase, mitochondrial: 121325787.
Links 2-Oxoglutarate + L-Tyrosine and L-Glutamate + 3-(4-Hydroxyphenyl)pyruvate. L-Tyrosine + 2-Oxoglutarate <=> 3-(4-Hydroxyphenyl)pyruvate + L-Glutamate (R00734, EC 2.6.1.1). Catalysed by aspartate aminotransferase, cytoplasmic: got1l1, got1, 121325784; aspartate aminotransferase, mitochondrial: 121325787.
2-Oxoglutarate => Succinyl-CoA. 2-Oxoglutarate + CoA + NAD+ <=> Succinyl-CoA + CO2 + NADH + H+ (R08549, EC 1.2.1.105). Catalysed by 2-oxoglutarate dehydrogenase E1 component: 121302215, 121303098, ogdhl (121321433); dihydrolipoyl dehydrogenase: 121318328, 121319774; 2-oxoglutarate dehydrogenase E2 component (dihydrolipoamide succinyltransferase): 121329849.
2-Oxoadipate => Glutaryl-CoA. 2-Oxoadipate + CoA + NAD+ <=> Glutaryl-CoA + CO2 + NADH + H+ (R01933, EC 1.2.1.-). Catalysed by dihydrolipoyl dehydrogenase: 121318328, 121319774; 2-oxoglutarate dehydrogenase E2 component (dihydrolipoamide succinyltransferase): 121329849; 2-oxoadipate dehydrogenase E1 component: 121318271.
2-Oxoadipate <=> L-2-Aminoadipate. L-2-Aminoadipate + 2-Oxoglutarate <=> 2-Oxoadipate + L-Glutamate (R01939, EC 2.6.1.39). Catalysed by kynurenine/2-aminoadipate aminotransferase: aadat (121328812).
Pyruvate => Acetyl-CoA. Pyruvate + CoA + NAD+ <=> Acetyl-CoA + CO2 + NADH + H+ (R00209, EC 1.2.1.104). Catalysed by pyruvate dehydrogenase E1 component subunit alpha: 121302735; pyruvate dehydrogenase E1 component subunit beta: 121298340, 121329097; dihydrolipoyl dehydrogenase: 121318328, 121319774; pyruvate dehydrogenase E2 component (dihydrolipoyllysine-residue acetyltransferase): dlat (121304058).
3-Methyl-2-oxobutanoic acid => 2-Methylpropanoyl-CoA. 3-Methyl-2-oxobutanoic acid + CoA + NAD+ <=> 2-Methylpropanoyl-CoA + CO2 + NADH + H+ (R01210, EC 1.2.1.25). Catalysed by 2-oxoisovalerate dehydrogenase E1 component subunit alpha: bckdha (121304918); 2-oxoisovalerate dehydrogenase E1 component subunit beta: 121316259, 121317387; dihydrolipoyl dehydrogenase: 121318328, 121319774; 2-oxoisovalerate dehydrogenase E2 component (dihydrolipoyl transacylase): dbt (121294095).
2-Oxobutanoate <=> (S)-2-Aminobutanoate. (S)-2-Aminobutanoate + 2-Oxoglutarate <=> 2-Oxobutanoate + L-Glutamate (R10991, EC 2.6.1.42). Catalysed by branched-chain amino acid aminotransferase: 121305960, 121318383, 121319717.
2-Oxobutanoate <=> (S)-2-Aminobutanoate. L-Alanine + 2-Oxobutanoate <=> Pyruvate + (S)-2-Aminobutanoate (R10992, EC 2.6.1.44). Catalysed by alanine-glyoxylate transaminase / (R)-3-amino-2-methylpropionate-pyruvate transaminase: agxt2 (121304721).
(S)-3-Methyl-2-oxopentanoic acid => (S)-2-Methylbutanoyl-CoA. (S)-3-Methyl-2-oxopentanoic acid + CoA + NAD+ <=> (S)-2-Methylbutanoyl-CoA + CO2 + NADH + H+ (R03171, EC 1.2.1.25). Catalysed by 2-oxoisovalerate dehydrogenase E1 component subunit alpha: bckdha; 2-oxoisovalerate dehydrogenase E1 component subunit beta: 121316259, 121317387; dihydrolipoyl dehydrogenase: 121318328, 121319774; 2-oxoisovalerate dehydrogenase E2 component (dihydrolipoyl transacylase): dbt.
Oxaloacetate <=> L-Aspartate. L-Aspartate + 2-Oxoglutarate <=> Oxaloacetate + L-Glutamate (R00355, EC 2.6.1.1). Catalysed by aspartate aminotransferase, cytoplasmic: got1l1, got1, 121325784; aspartate aminotransferase, mitochondrial: 121325787.
4-Methyl-2-oxopentanoate <=> L-Leucine. L-Leucine + 2-Oxoglutarate <=> 4-Methyl-2-oxopentanoate + L-Glutamate (R01090, EC 2.6.1.42). Catalysed by branched-chain amino acid aminotransferase: 121305960, 121318383, 121319717.
4-Methyl-2-oxopentanoate => 3-Methylbutanoyl-CoA. 4-Methyl-2-oxopentanoate + CoA + NAD+ <=> 3-Methylbutanoyl-CoA + CO2 + NADH + H+ (R01651, EC 1.2.1.25). Catalysed by 2-oxoisovalerate dehydrogenase E1 component subunit alpha: bckdha; 2-oxoisovalerate dehydrogenase E1 component subunit beta: 121316259, 121317387; dihydrolipoyl dehydrogenase: 121318328, 121319774; 2-oxoisovalerate dehydrogenase E2 component (dihydrolipoyl transacylase): dbt.
L-Alanine <=> Pyruvate. L-Alanine + Glyoxylate <=> Pyruvate + Glycine (R00369, EC 2.6.1.44). Catalysed by alanine-glyoxylate transaminase / (R)-3-amino-2-methylpropionate-pyruvate transaminase: agxt2; alanine-glyoxylate transaminase / serine-glyoxylate transaminase / serine-pyruvate transaminase: 121323487, 121326352.
Links 2-Oxo-5-methylthiopentanoic acid and Homomethionine. 2-Oxo-5-methylthiopentanoic acid + L-Amino acid <=> Homomethionine + 2-Oxo acid (R08622, EC 2.6.1.-). Catalysed by branched-chain amino acid aminotransferase: 121305960, 121318383, 121319717.
Links 2-Oxo-6-methylthiohexanoic acid and Dihomomethionine. 2-Oxo-6-methylthiohexanoic acid + L-Amino acid <=> Dihomomethionine + 2-Oxo acid (R08626, EC 2.6.1.-). Catalysed by branched-chain amino acid aminotransferase: 121305960, 121318383, 121319717.

Name of this pathway: 2-Oxocarboxylic acid metabolism - Polyodon spathula (Mississippi paddlefish)
KEGG pathway pspa01210
Class: Pathway map

2-Oxocarboxylic acids, also called 2-oxo acids and alpha-keto acids, are the most elementary set of metabolites that includes pyruvate (2-oxopropanoate), 2-oxobutanoate, oxaloacetate (2-oxosuccinate) and 2-oxoglutarate. This diagram illustrates the architecture of chain extension and modification reaction modules for 2-oxocarboxylic acids. The chain extension module RM001 is a tricarboxylic pathway where acetyl-CoA derived carbon is used to extend the chain length by one. The chain modification modules RM002 (including RM032) and RM033, together with a reductive amination step (RC00006 or RC00036), generate basic and branched-chain amino acids, respectively. The modification module RM030 is used in the biosynthesis of glucosinolates, a class of plant secondary metabolites, for conversion to oxime followed by addition of thio-glucose moiety. Furthermore, the chain extension from 2-oxoadipate to 2-oxosuberate is followed by coenzyme B biosynthesis in methonogenic archaea.

Modules complete in this genome
Lysine degradation, lysine => saccharopine => acetoacetyl-CoA (M00032)
Citrate cycle, first carbon oxidation, oxaloacetate => 2-oxoglutarate (M00010)
Citrate cycle, second carbon oxidation, 2-oxoglutarate => oxaloacetate (M00011)
Pyruvate oxidation, pyruvate => acetyl-CoA (M00307)

Related pathways
Citrate cycle (TCA cycle); Arginine biosynthesis; Alanine, aspartate and glutamate metabolism; Glycine, serine and threonine metabolism; Cysteine and methionine metabolism; Valine, leucine and isoleucine biosynthesis; Lysine biosynthesis; Lysine degradation; Pyruvate metabolism; Propanoate metabolism
